A KEGG organism pathway
Organism: Aeromonas sp. CA23 (Prokaryotes > Bacteria > other Gammaproteobacteria > Aeromonas)
The steps and any description are KEGG's general ones. This genome's genes are matched to them by orthology.
Only part of this genome's gene assignments is listed here.

[Genes]
CK910_11555: beta-hexosaminidase [K12373; EC 3.2.1.52]

The pathway described above: Lysosome - Aeromonas sp. CA23
KEGG pathway aero04142
Class: Cellular Processes > Transport and catabolism
